Transport, Inner Membrane in an organism or community that the file does not name
Subsystem of BovataMiyake (maureencarey/paradigm), a genome-scale metabolic model of an organism or community that the file does not name. It holds 9 reactions and 4 genes.
The model file names no subsystems; reactions are grouped by the subsystem or pathway that their identifiers have in BiGG, VMH, KEGG or MetaCyc, so a group may be only a fragment of its pathway.

reaction | equation | compartment | EC | gene rule | PMID
Salmochelin S4 transport via ABC system periplasm | ATP [cytosol] + H2O [cytosol] + Salmochelin-S4 [cytosol] -> ADP [cytosol] + H+ [cytosol] + Phosphate [cytosol] + Salmochelin-S4 [periplasm] | several | - | BOVATA_004370-t37_1-p1 or BOVATA_005490-t37_1-p1 | -
Phosphatidylserine transport via ABC system (n-C14:0, periplasm) | ATP [cytosol] + H2O [cytosol] + Phosphatidylserine (ditetradecanoyl, n-C14:0) [cytosol] -> ADP [cytosol] + H+ [cytosol] + Phosphate [cytosol] + Phosphatidylserine (ditetradecanoyl, n-C14:0) [periplasm] | several | - | BOVATA_006310-t37_1-p1 | -
Phosphatidylserine transport via ABC system (n-C18:0, periplasm) | ATP [cytosol] + H2O [cytosol] + Phosphatidylserine (dioctadecanoyl, n-C18:0) [cytosol] -> ADP [cytosol] + H+ [cytosol] + Phosphate [cytosol] + Phosphatidylserine (dioctadecanoyl, n-C18:0) [periplasm] | several | - | BOVATA_006310-t37_1-p1 | -
Phosphatidylserine transport via ABC system (n-C14:1, periplasm) | ATP [cytosol] + H2O [cytosol] + Phosphatidylserine (ditetradec-7-enoyl, n-C14:1) [cytosol] -> ADP [cytosol] + H+ [cytosol] + Phosphate [cytosol] + Phosphatidylserine (ditetradec-7-enoyl, n-C14:1) [periplasm] | several | - | BOVATA_006310-t37_1-p1 | -
Phosphatidylserine transport via ABC system (n-C16:1, periplasm) | ATP [cytosol] + H2O [cytosol] + Phosphatidylserine (dihexadec-9-enoyl, n-C16:1) [cytosol] -> ADP [cytosol] + H+ [cytosol] + Phosphate [cytosol] + Phosphatidylserine (dihexadec-9-enoyl, n-C16:1) [periplasm] | several | - | BOVATA_006310-t37_1-p1 | -
Formate transport via diffusion (cytoplasm to periplasm) | Formate [cytosol] -> Formate [periplasm] | several | - | BOVATA_041460-t37_1-p1 | -
Phosphatidylserine transport via ABC system (n-C12:0, periplasm) | ATP [cytosol] + H2O [cytosol] + Phosphatidylserine (didodecanoyl, n-C12:0) [cytosol] -> ADP [cytosol] + H+ [cytosol] + Phosphate [cytosol] + Phosphatidylserine (didodecanoyl, n-C12:0) [periplasm] | several | - | BOVATA_006310-t37_1-p1 | -
Phosphatidylserine transport via ABC system (n-C16:0, periplasm) | ATP [cytosol] + H2O [cytosol] + Phosphatidylserine (dihexadecanoyl, n-C16:0) [cytosol] -> ADP [cytosol] + H+ [cytosol] + Phosphate [cytosol] + Phosphatidylserine (dihexadecanoyl, n-C16:0) [periplasm] | several | - | BOVATA_006310-t37_1-p1 | -
Phosphatidylserine transport via ABC system (n-C18:1, periplasm) | ATP [cytosol] + H2O [cytosol] + Phosphatidylserine (dioctadec-11-enoyl, n-C18:1) [cytosol] -> ADP [cytosol] + H+ [cytosol] + Phosphate [cytosol] + Phosphatidylserine (dioctadec-11-enoyl, n-C18:1) [periplasm] | several | - | BOVATA_006310-t37_1-p1 | -